Path2Models BMID000000140352: genome-scale metabolic model of Dictyoglomus turgidum (strain Z-1310 / DSM 6724)
Generated automatically from KEGG and MetaCyc with the SuBliMinaL Toolbox for the Path2Models project (PMID 24180668). The file also holds 1311 placeholder transport steps without genes, one for each metabolite, which are not listed.

The model has 1275 reactions, 2560 metabolites and 895 genes. Metabolites by compartment: intracellular 1264, extracellular 1263, biomass 33.
The model assigns no subsystems; reactions are grouped by the KEGG pathway of their KEGG reaction, so a group may be only a fragment of its pathway. Arrows are two-way because the pipeline did not curate directions.

Subsystems (reactions, genes):
- Reactions with no subsystem: 463, 278
- Purine metabolism: 81, 86
- Pyrimidine metabolism: 75, 63
- Fatty acid biosynthesis: 43, 11
- Glycolysis / Gluconeogenesis: 40, 46
- Arginine and proline metabolism: 37, 45
- Amino sugar and nucleotide sugar metabolism: 34, 45
- Pyruvate metabolism: 31, 40
- Galactose metabolism: 29, 27
- Phenylalanine, tyrosine and tryptophan biosynthesis: 29, 36
- Cysteine and methionine metabolism: 26, 35
- Aminoacyl-tRNA biosynthesis: 26, 48
- Fructose and mannose metabolism: 25, 32
- Glycine, serine and threonine metabolism: 25, 38
- Pentose phosphate pathway: 24, 32
- Valine, leucine and isoleucine biosynthesis: 24, 23
- Alanine, aspartate and glutamate metabolism: 21, 31
- One carbon pool by folate: 21, 22
- Methane metabolism: 20, 34
- Porphyrin and chlorophyll metabolism: 20, 14
- Carbon fixation in photosynthetic organisms: 19, 24
- Starch and sucrose metabolism: 18, 33
- Citrate cycle (TCA cycle): 18, 21
- Terpenoid backbone biosynthesis: 18, 21
- Carbon fixation pathways in prokaryotes: 17, 35
- Lysine biosynthesis: 17, 22
- Nicotinate and nicotinamide metabolism: 16, 18
- Folate biosynthesis: 16, 11
- Valine, leucine and isoleucine degradation: 14, 10
- Pantothenate and CoA biosynthesis: 14, 17
- Peptidoglycan biosynthesis: 14, 19
- Glycerophospholipid metabolism: 14, 20
- Thiamine metabolism: 14, 11
- Pentose and glucuronate interconversions: 13, 16
- Glyoxylate and dicarboxylate metabolism: 13, 15
- Nitrogen metabolism: 12, 9
- Biotin metabolism: 11, 7
- Histidine metabolism: 10, 17
- Butanoate metabolism: 8, 16
- C5-Branched dibasic acid metabolism: 8, 14
- Streptomycin biosynthesis: 8, 9
- Lipopolysaccharide biosynthesis: 8, 8
- Inositol phosphate metabolism: 7, 7
- Glycerolipid metabolism: 7, 15
- Glutathione metabolism: 6, 9
- Cyanoamino acid metabolism: 6, 12
- D-Glutamine and D-glutamate metabolism: 6, 13
- Biosynthesis of unsaturated fatty acids: 5, 5
- Tryptophan metabolism: 5, 2
- Phenylalanine metabolism: 5, 2
- Propanoate metabolism: 5, 12
- Aminobenzoate degradation: 5, 4
- Riboflavin metabolism: 5, 2
- Taurine and hypotaurine metabolism: 4, 6
- Tyrosine metabolism: 4, 4
- Selenocompound metabolism: 4, 5
- Polyketide sugar unit biosynthesis: 4, 4
- Ascorbate and aldarate metabolism: 3, 6
- Glucosinolate biosynthesis: 3, 2
- Sphingolipid metabolism: 3, 5
- Chloroalkane and chloroalkene degradation: 3, 3
- Vitamin B6 metabolism: 3, 4
- Retinol metabolism: 3, 3
- Benzoate degradation: 3, 1
- Sulfur metabolism: 2, 4
- Penicillin and cephalosporin biosynthesis: 2, 2
- Novobiocin biosynthesis: 2, 4
- Isoquinoline alkaloid biosynthesis: 2, 2
- Tropane, piperidine and pyridine alkaloid biosynthesis: 2, 1
- D-Alanine metabolism: 2, 9
- Naphthalene degradation: 2, 2
- Lipoic acid metabolism: 2, 1
- Phenylpropanoid biosynthesis: 2, 7
- Chlorocyclohexane and chlorobenzene degradation: 2, 1
- Fatty acid degradation: 2, 2
- Dioxin degradation: 2, 1
- beta-Alanine metabolism: 1, 4
- Ubiquinone and other terpenoid-quinone biosynthesis: 1, 2
- Benzoxazinoid biosynthesis: 1, 4
- Butirosin and neomycin biosynthesis: 1, 3
- Tetracycline biosynthesis: 1, 4
- Aflatoxin biosynthesis: 1, 4
- Zeatin biosynthesis: 1, 1
- Glycosaminoglycan degradation: 1, 1
- Biosynthesis of ansamycins: 1, 1
- Bisphenol degradation: 1, 1
- Nitrotoluene degradation: 1, 4
- Styrene degradation: 1, 1
- Biosynthesis of vancomycin group antibiotics: 1, 1
- Xylene degradation: 1, 1

Biomass reaction BIOMASS_REACTION: glycine + L-tyrosine zwitterion + L-aspartate(1-) + L-lysinium(1+) + L-threonine zwitterion + L-isoleucine zwitterion + L-leucine zwitterion + L-valine zwitterion + L-argininium(1+) + L-asparagine zwitterion + glutamate(1-) + L-glutamine zwitterion + L-proline + L-histidine zwitterion + L-alanine zwitterion + L-serine + L-cysteine zwitterion + L-methionine zwitterion + L-phenylalanine + L-tryptophan zwitterion + AMP + GMP(3-) + CMP + UMP(2-) + dAMP + dGMP(2-) + dCMP(2-) + dTMP + glycogen + ATP => ADP + phosphate + biomass